One subsystem of iEcSMS35_1347 (USDBioinformatics/SBML2DB), a genome-scale metabolic model of Escherichia coli SMS-3-5: 14 reactions and 13 genes.
The model file names no subsystems; reactions are grouped by the subsystem or pathway that their identifiers have in BiGG, VMH, KEGG or MetaCyc, so a group may be only a fragment of its pathway.

1. S-adenosylhomocysteine nucleosidase, EC 3.2.2.9
   S-Adenosyl-L-homocysteine + H2O => Adenine + S-Ribosyl-L-homocysteine  (cytosol)
   Genes: mtnN

2. S-ribosylhomocysteine cleavage enzyme, EC 4.4.1.21
   S-Ribosyl-L-homocysteine => 4,5-dihydroxy-2,3-pentanedione + L-Homocysteine  (cytosol)
   Genes: luxS

3. 4,5-dihydroxy-2,3-pentanedione cyclization (spontaneous)
   4,5-dihydroxy-2,3-pentanedione => H2O + 4-hydroxy-5-methyl-3(2H)-furanone  (cytosol)
   Genes: none (spontaneous)

4. 4,5-dihydroxy-2,3-pentanedione cyclization (spontaneous)
   4,5-dihydroxy-2,3-pentanedione => (2R,4S)-2-methyl-2,4-dihydroxydihydrofuran-3-one  (cytosol)
   Genes: none (spontaneous)

5. (2R,4S)-2-methyl-2,3,3,4-tetrahydroxytetrahydrofuran synthesis (spontaneous)
   H2O + (2R,4S)-2-methyl-2,4-dihydroxydihydrofuran-3-one => (2R,4S)-2-methyl-2,3,3,4-tetrahydroxytetrahydrofuran  (cytosol)
   Genes: none (spontaneous)

6. methionine synthase, EC 2.1.1.13
   5-Methyltetrahydrofolate + L-Homocysteine => H+ + L-Methionine + 5,6,7,8-Tetrahydrofolate  (cytosol)
   Genes: metH or metE

7. methionine adenosyltransferase, EC 2.5.1.6
   ATP + H2O + L-Methionine => S-Adenosyl-L-methionine + Phosphate + Diphosphate  (cytosol)
   Genes: metK

8. methionine oxidation (spontaneous)
   Hydrogen peroxide + L-Methionine => H2O + L-Methionine Sulfoxide  (cytosol)
   Genes: none (spontaneous)

9. L-methionine-S-oxide reductase, EC 1.8.4.13, 1.8.4.14
   L-Methionine Sulfoxide + Reduced thioredoxin => H2O + L-Methionine + Oxidized thioredoxin  (cytosol)
   Genes: (msrA and EcSMS35_2735) or (msrA and trx)

10. methionine oxidation 2 (spontaneous)
   Hydrogen peroxide + L-Methionine => H2O + L-methionine-R-sulfoxide  (cytosol)
   Genes: none (spontaneous)

11. L-methionine-R-sulfoxide reductase, EC 1.8.4.14
   L-methionine-R-sulfoxide + Reduced thioredoxin => H2O + L-Methionine + Oxidized thioredoxin  (cytosol)
   Genes: (msrB and EcSMS35_2735) or (msrB and trx)

12. homoserine O-succinyltransferase, EC 2.3.1.46
   L-Homoserine + Succinyl-CoA => CoA + O-Succinyl-L-homoserine  (cytosol)
   Genes: metA

13. O-succinylhomoserine lyase (L-cysteine), EC 2.5.1.48
   L-Cysteine + O-Succinyl-L-homoserine => L-Cystathionine + H+ + Succinate  (cytosol)
   Genes: metB

14. cystathionine b-lyase, EC 4.4.1.8
   L-Cystathionine + H2O => L-Homocysteine + Ammonium + Pyruvate  (cytosol)
   Genes: malY or metC

Subsystem: Methionine Metabolism